One subsystem of Pichia pastoris (Fxe/biomodels), a genome-scale metabolic model of Komagataella pastoris: 9 reactions.

1. spermidine:oxygen oxidoreductase (spermidine-forming)
   H2O + Oxygen + Spermine → H2O2 + Spermidine + 3-Aminopropanal  (cytoplasm)

2. Spermidine:(acceptor) oxidoreductase
   H2O + Oxygen + Spermidine → H2O2 + 1,3-Diaminopropane + 4-Aminobutyraldehyde  (cytoplasm)

3. primary-amine oxidase
   H2O + Oxygen + 1,3-Diaminopropane → H2O2 + NH3 + 3-Aminopropanal  (cytoplasm)

4. 3-aminopropanal:NAD+ oxidoreductase
   H2O + NAD+ + 3-Aminopropanal → NADH + H+ + beta-Alanine  (cytoplasm)

5. beta-alanine:2-oxoglutarate aminotransferase
   2-Oxoglutarate + beta-Alanine → L-Glutamate + 3-Oxopropanoate  (cytoplasm)

6. 3-Oxopropanoate:NAD+ oxidoreductase (decarboxylating,
   NAD+ + CoA + 3-Oxopropanoate → NADH + H+ + Acetyl-CoA + CO2  (cytoplasm)

7. (R)-Pantoate:beta-alanine ligase (AMP-forming)
   ATP + beta-Alanine + (R)-Pantoate → Diphosphate + AMP + Pantothenate  (cytoplasm)

8. 4-aminobutanal:NAD+ 1-oxidoreductase
   H2O + NAD+ + 4-Aminobutyraldehyde ⇌ NADH + H+ + 4-Aminobutanoate  (cytoplasm)

9. L-aspartate 1-carboxy-lyase (beta-alanine-forming)
   L-Aspartate → CO2 + beta-Alanine  (cytoplasm)

Subsystem: beta-Alanine metabolism